Porphyrin and chlorophyll metabolism in Yersinia pestis (strain D182038)
Subsystem of Path2Models BMID000000141263, a genome-scale metabolic model of Yersinia pestis (strain D182038). It holds 20 reactions and 20 genes.
The model assigns no subsystems; reactions are grouped by the KEGG pathway of their KEGG reaction, so a group may be only a fragment of its pathway. Arrows are two-way because the pipeline did not curate directions.

1. protoheme IX farnesyltransferase (MNXR55622_i), EC 2.5.1.-
   H2O + heme b + Farnesyl diphosphate <-> diphosphate(3-) + ferroheme o  (intracellular)
   Genes: YPD8_2767

2. L-glutamate:tRNA(Glu) ligase (AMP-forming) (MNXR48752_i), EC 6.1.1.17, 6.1.1.24
   ATP + L-glutamate + tRNA(Glu) <-> diphosphate(3-) + AMP + L-glutamyl-tRNA(Glu)  (intracellular)
   Genes: YPD8_2609

3. L-glutamate-semialdehyde: NADP+ oxidoreductase(L-glutamyl-tRNA(Glu)-forming) (MNXR48203_i), EC 1.2.1.70
   H(+) + NADPH + L-glutamyl-tRNA(Glu) <-> (S)-4-amino-5-oxopentanoic acid zwitterion + NADP(+) + tRNA(Glu)  (intracellular)
   Genes: YPD8_1769

4. (S)-4-Amino-5-oxopentanoate 4,5-aminomutase (MNXR2422_i), EC 5.4.3.8
   5-aminolevulinate <-> (S)-4-amino-5-oxopentanoic acid zwitterion  (intracellular)
   Genes: YPD8_2970

5. protoheme ferro-lyase (protoporphyrin-forming) (MNXR55401_i), EC 4.99.1.1
   2 H(+) + heme b <-> Fe(2+) + Protoporphyrin  (intracellular)
   Genes: YPD8_2725

6. Fe(II):oxygen oxidoreductase (MNXR2250_i), EC 1.16.3.1
   4 H(+) + 4 Fe(2+) + dioxygen <-> 4 Fe(3+) + 2 H2O  (intracellular)
   Genes: YPD8_1975

7. S-Adenosyl-L-methionine:uroporphyrin-III C-methyltransferase (MNXR55914_i), EC 4.99.1.4
   H(+) + 2 H(+) + siroheme <-> Fe(2+) + sirohydrochlorin  (intracellular)
   Genes: YPD8_0145 or YPD8_2950

8. S-Adenosyl-L-methionine:uroporphyrin-III C-methyltransferase (MNXR32398_i), EC 1.3.1.76, 2.1.1.107
   H(+) + NADH(2-) + sirohydrochlorin <-> NAD(+) + dihydrosirohydrochlorin  (intracellular)
   Genes: YPD8_0145 or YPD8_2950

9. S-adenosyl-L-methionine:uroporphyrin-III C-methyltransferase (MNXR32574_i), EC 2.1.1.107
   H(+) + 2 S-adenosyl-L-homocysteine + dihydrosirohydrochlorin <-> 2 S-adenosyl-L-methionine + uroporphyrinogen III(8-)  (intracellular)
   Genes: YPD8_0145 or YPD8_2950 or YPD8_3397

10. coproporphyrinogen-III:S-adenosyl-L-methionine oxidoreductase(decarboxylating) (MNXR1273_i), EC 1.3.99.22
   2 CO(2) + 2 5'-deoxyadenosine + protoporphyrinogen(2-) + 2 L-methionine zwitterion <-> 2 S-adenosyl-L-methionine + coproporphyrinogen III(4-)  (intracellular)
   Genes: YPD8_0022 or YPD8_0254 or YPD8_0734 or YPD8_2651

11. Coproporphyrinogen:oxygen oxidoreductase(decarboxylating) (MNXR1272_i), EC 1.3.3.3
   2 H(+) + dioxygen + coproporphyrinogen III(4-) <-> 2 CO(2) + 2 H2O + protoporphyrinogen(2-)  (intracellular)
   Genes: YPD8_2651 or YPD8_0022 or YPD8_0254 or YPD8_0734

12. Uroporphyrinogen-III carboxy-lyase (MNXR5288_i), EC 4.1.1.37
   4 H(+) + uroporphyrinogen III(8-) <-> 4 CO(2) + coproporphyrinogen III(4-)  (intracellular)
   Genes: YPD8_3287

13. Uroporphyrinogen I carboxy-lyase (MNXR5289_i), EC 4.1.1.37
   4 H(+) + uroporphyrinogen I <-> 4 CO(2) + coproporphyrinogen I  (intracellular)
   Genes: YPD8_3287

14. Hydroxymethylbilane hydro-lyase(cyclizing) (MNXR5287_i), EC 4.2.1.75
   H2O + uroporphyrinogen III(8-) <-> preuroporphyrinogen(8-)  (intracellular)
   Genes: YPD8_3396

15. porphobilinogen:(4-[2-carboxyethyl]-3-[carboxymethyl]pyrrol-2-yl)methyltransferase (hydrolysing) (MNXR2980_i), EC 2.5.1.61, 4.2.1.24, 4.3.1.8
   H2O + 4 porphobilinogen(1-) <-> 4 NH4(+) + preuroporphyrinogen(8-)  (intracellular)
   Genes: YPD8_3395

16. NADH:cob(III)alamine oxidoreductase (MNXR59111_i), EC 1.16.1.3
   H(+) + 2 H2O + NAD(+) + 2 cob(II)alamin <-> 2 H(+) + NADH(2-) + 2 hydroxocobalamin  (intracellular)
   Genes: YPD8_3318

17. 5-aminolevulinate hydro-lyase (adding 5-aminolevulinate and cyclizing; porphobilinogen-forming) (MNXR4380_i), EC 4.2.1.24
   H(+) + 2 H2O + porphobilinogen(1-) <-> 2 5-aminolevulinate  (intracellular)
   Genes: YPD8_3321

18. hydrogenobyrinic-acid-a,c-diamide:cobalt cobalt-ligase (ADP-forming) (MNXR55153_i), EC 6.6.1.2
   H2O + ATP + Co(2+) + hydrogenobyrinate a,c-diamide <-> 3 H(+) + ADP + phosphate + cob(II)yrinic acid a,c diamide(4-)  (intracellular)
   Genes: YPD8_pMT0055

19. ATP:cob(I)yrinic acid-a,c-diamide Cobeta-adenosyltransferase (MNXR55175_i), EC 2.5.1.17
   H(+) + ATP + Cob(I)yrinate a,c diamide <-> adenosylcob(III)yrinate a,c-diamide + triphosphate(4-)  (intracellular)
   Genes: YPD8_1334

20. ATP:cobinamide Cobeta-adenosyltransferase (MNXR1053_i), EC 2.5.1.17
   H(+) + cob(I)inamide + ATP <-> triphosphate(4-) + adenosylcobinamide  (intracellular)
   Genes: YPD8_1334

Genes: YPD8_0022, YPD8_0254, YPD8_0734, YPD8_2651, YPD8_3318, YPD8_2767, YPD8_2725, YPD8_1975, YPD8_3287, YPD8_3396, YPD8_0145, YPD8_2950, YPD8_3397, YPD8_3395, YPD8_3321, YPD8_2970, YPD8_1769, YPD8_2609, YPD8_pMT0055, YPD8_1334